Frondihabitans sp. Leaf304 (dtriadis/ModelSEEDpy): Nicotinate and nicotinamide metabolism
Organism: Frondihabitans sp. Leaf304
15 reactions and 12 genes.
The model file names no subsystems; reactions are grouped by the subsystem or pathway that their identifiers have in BiGG, VMH, KEGG or MetaCyc, so a group may be only a fragment of its pathway.

1. N-Ribosylnicotinamide:orthophosphate ribosyltransferase, EC 2.4.2.1
   Phosphate + N-Ribosylnicotinamide <-> H+ + Nicotinamide + Ribose 1-phosphate  (cytosol)
   Genes: ASF54_RS05020

2. nicotinamide-D-ribonucleotide:diphosphate phospho-alpha-D-ribosyltransferase, EC 2.4.2.12
   PPi + Nicotinamide ribonucleotide <-> PRPP + Nicotinamide  (cytosol)
   Genes: ASF54_RS12295

3. Nicotinate-nucleotide:pyrophosphate phosphoribosyltransferase (carboxylating), EC 2.4.2.19
   H+ + PRPP + Quinolinate -> CO2 + PPi + Nicotinate ribonucleotide  (cytosol)
   Genes: ASF54_RS06465

4. ATP:nicotinamide-nucleotide adenylyltransferase, EC 2.7.7.1, 2.7.7.18
   ATP + Nicotinate ribonucleotide <-> PPi + Deamido-NAD  (cytosol)
   Genes: ASF54_RS10920

5. Deamido-NAD+:L-glutamine amido-ligase (AMP-forming), EC 6.3.5.1
   H2O + ATP + L-Glutamine + Deamido-NAD -> NAD + PPi + AMP + L-Glutamate + 2 H+  (cytosol)
   Genes: ASF54_RS01960

6. deamido-NAD+:ammonia ligase (AMP-forming), EC 6.3.1.5, 6.3.5.1
   ATP + NH3 + Deamido-NAD -> NAD + PPi + AMP + 2 H+  (cytosol)
   Genes: ASF54_RS01960

7. Nicotinate D-ribonucleotide:diphosphate phosphoribosyltransferase, EC 2.4.2.11
   PPi + Nicotinate ribonucleotide <-> PRPP + Niacin  (cytosol)
   Genes: ASF54_RS11500

8. nicotinic acid mononucleotide pyrophosphorylase, EC 2.4.2.11, 6.3.4.21
   H2O + ATP + PRPP + Niacin -> ADP + Phosphate + PPi + H+ + Nicotinate ribonucleotide  (cytosol)
   Genes: ASF54_RS11500

9. Nicotinate D-ribonucleoside:orthophosphate ribosyltransferase, EC 2.4.2.1
   Phosphate + Nicotinate D-ribonucleoside <-> H+ + Niacin + Ribose 1-phosphate  (cytosol)
   Genes: ASF54_RS05020

10. Nicotinamide amidohydrolase, EC 3.5.1.19, 3.5.1.4
   H2O + Nicotinamide -> NH3 + Niacin  (cytosol)
   Genes: ASF54_RS05180

11. NAD+ phosphohydrolase, EC 3.6.1.22, 3.6.1.9
   H2O + NAD -> AMP + 2 H+ + Nicotinamide ribonucleotide  (cytosol)
   Genes: ASF54_RS11620

12. ATP:nicotinamide-nucleotide adenylyltransferase, EC 2.7.7.1, 2.7.7.18
   ATP + Nicotinamide ribonucleotide -> NAD + PPi  (cytosol)
   Genes: ASF54_RS10920

13. ATP:NAD+ 2'-phosphotransferase, EC 2.7.1.23
   ATP + NAD <-> NADP + ADP + H+  (cytosol)
   Genes: ASF54_RS00020 or ASF54_RS14250

14. L-aspartate:oxygen oxidoreductase, EC 1.4.3.16
   O2 + L-Aspartate -> H2O2 + H+ + Iminoaspartate  (cytosol)
   Genes: ASF54_RS06470

15. glycerone phosphate:iminosuccinate alkyltransferase (cyclizing), EC 2.5.1.72
   Glycerone-phosphate + Iminoaspartate -> 2 H2O + Phosphate + Quinolinate  (cytosol)
   Genes: ASF54_RS06475